One subsystem of Lactobacillus brevis strain TMW 1.2108 (Tjmoutinho/Lactobacillus), a genome-scale metabolic model of Levilactobacillus brevis: 3 reactions and 2 genes.
The model file names no subsystems; reactions are grouped by the subsystem or pathway that their identifiers have in BiGG, VMH, KEGG or MetaCyc, so a group may be only a fragment of its pathway.

reaction | equation | compartment | EC | gene rule | PMID
(R,R)-Butane-2,3-diol:NAD+ oxidoreductase | NAD + BDOH ⇌ NADH + H+ + ACTN | cytosol | 1.1.1.4 | 1580__SBML_DOTwSBML_DOT__peg_._250 | -
(R)-Acetoin racemase | ACTN ⇌ (S)-Acetoin | cytosol | 5.1.2.4 | 1580__SBML_DOTwSBML_DOT__peg_._1177 | -
Acetoin:NAD+ oxidoreductase | NAD + ACTN ⇌ NADH + H+ + DTYL | cytosol | 1.1.1.-, 1.1.1.304, 1.1.1.5 | 1580__SBML_DOTwSBML_DOT__peg_._250 | -

Genes: 1580__SBML_DOTwSBML_DOT__peg_._250, 1580__SBML_DOTwSBML_DOT__peg_._1177

Subsystem: Butanoate metabolism